AGORA2 Staphylococcus aureus subsp aureus IS 88: Terpenoid backbone biosynthesis
Organism: Staphylococcus aureus subsp aureus IS 88
7 reactions and 5 genes.

reaction | equation | compartment | EC | gene rule | PMID
geranylgeranyltranstransferase | 2-trans,6-trans,10-trans-geranylgeranyl diphosphate(3-) + Isopentenyl diphosphate => all-trans-Pentaprenyl diphosphate + Diphosphate | cytosol | 2.5.1.81 | IS88_RS07780 or IS88_RS07790 | -
trans-pentaprenyltranstransferase | Isopentenyl diphosphate + all-trans-Pentaprenyl diphosphate => all-trans-Hexaprenyl diphosphate + Diphosphate | cytosol | 2.5.1.90 | IS88_RS07780 or IS88_RS07790 | -
trans-hexaprenyltranstransferase | all-trans-Hexaprenyl diphosphate + Isopentenyl diphosphate => all-trans-Heptaprenyl diphosphate + Diphosphate | cytosol | 2.5.1.30 | IS88_RS07790 and IS88_RS07780 | -
all-trans-Heptaprenyltransferase | all-trans-Heptaprenyl diphosphate + Isopentenyl diphosphate => all-trans-Octaprenyl diphosphate + Diphosphate | cytosol | 2.5.1.90 | - | -
2-C-methyl-D-erythritol 4-phosphate cytidylyltransferase | 2-C-methyl-D-erythritol 4-phosphate + CTP + H+ => 4-(cytidine 5-diphospho)-2-C-methyl-D-erythritol + Diphosphate | cytosol | 2.7.7.60 | IS88_RS10495 or IS88_RS10515 | -
4-(cytidine 5-diphospho)-2-C-methyl-D-erythritol kinase | 4-(cytidine 5-diphospho)-2-C-methyl-D-erythritol + ATP => 2-phospho-4-(cytidine 5-diphospho)-2-C-methyl-D-erythritol + ADP + H+ | cytosol | 2.7.1.148 | IS88_RS15370 | -
prenyl transferase | Farnesyl diphosphate + 4 Isopentenyl diphosphate => all-trans-Heptaprenyl diphosphate + 4 Diphosphate | cytosol | 2.5.1.30 | - | -